One subsystem of SRR9206081.asm1 (Gibbons-Lab/2021_microbiome_course_data), a genome-scale metabolic model of an organism or community that the file does not name: 18 reactions and 19 genes.
The model file names no subsystems; reactions are grouped by the subsystem or pathway that their identifiers have in BiGG, VMH, KEGG or MetaCyc, so a group may be only a fragment of its pathway.

1. Alkaline phosphatase  Dihydroneopterin, EC 3.1.3.1
   2-Amino-4-hydroxy-6-(erythro-1,2,3-trihydroxypropyl)dihydropteridine triphosphate + 3 H2O → Dihydroneopterin + 2 H+ + 3 Phosphate  (cytosol)
   Genes: k141_120_44

2. Folate reductase, EC 1.5.1.3
   Folate + NADPH + H+ → 7,8-Dihydrofolate + NADP+  (cytosol)
   Genes: k141_133_167

3. Formimidoyltransferase cyclodeaminase reversible, EC 4.3.1.4
   5-Formiminotetrahydrofolate + 2 H+ → 5,10-Methenyltetrahydrofolate + Ammonium  (cytosol)
   Genes: k141_119_18

4. Methenyltetrahydrofolate cyclohydrolase, EC 1.5.1.15, 3.5.4.9
   H2O + 5,10-Methenyltetrahydrofolate ⇌ 10-Formyltetrahydrofolate + H+  (cytosol)
   Genes: k141_119_16 or k141_21_49 or k141_42_96

5. Formyltetrahydrofolate deformylase, EC 3.5.1.10
   10-Formyltetrahydrofolate + H2O → Formate + H+ + 5,6,7,8-Tetrahydrofolate  (cytosol)
   Genes: k141_57_130

6. Formate-tetrahydrofolate ligase, EC 6.3.4.3
   ATP + Formate + 5,6,7,8-Tetrahydrofolate → 10-Formyltetrahydrofolate + ADP + Phosphate  (cytosol)
   Genes: k141_21_49 or k141_42_96

7. Glycine Cleavage System, EC 1.4.4.2, 1.8.1.4, 2.1.2.10
   Glycine + NAD+ + 5,6,7,8-Tetrahydrofolate → CO2 + 5,10-Methylenetetrahydrofolate + NADH + Ammonium  (cytosol)
   Genes: k141_23_4 or (k141_127_20 and k141_136_6 and k141_23_4 and k141_49_57)

8. Methylenetetrahydrofolate dehydrogenase (NADP), EC 1.5.1.5
   5,10-Methylenetetrahydrofolate + NADP+ ⇌ 5,10-Methenyltetrahydrofolate + NADPH  (cytosol)
   Genes: k141_21_49 or k141_42_96

9. Methenyltetrahydrofolate cyclohydrolase, EC 1.5.1.15, 3.5.4.9
   H2O + 5,10-Methenyltetrahydrofolate → 10-Formyltetrahydrofolate + H+  (cytosol)
   Genes: k141_21_49

10. Tetrahydrofolate aminomethyltransferase, EC 2.1.2.10
   H2O + 5,10-Methenyltetrahydrofolate → 5-Formyltetrahydrofolate + H+  (cytosol)
   Genes: k141_42_97

11. Aminomethyltransferase, EC 2.1.2.10
   5-Formyltetrahydrofolate + H+ → H2O + 5,10-Methenyltetrahydrofolate  (cytosol)
   Genes: k141_136_6

12. 5 formethyltetrahydrofolate cyclo ligase, EC 6.3.3.2
   5-Formyltetrahydrofolate + ATP → ADP + 5,10-Methenyltetrahydrofolate + Phosphate  (cytosol)
   Genes: k141_20_79

13. 5-Formyltetrahydrofolate, EC 2.1.2.5
   5-Formyltetrahydrofolate + L-Glutamate → N-Formyl-L-glutamate + 5,6,7,8-Tetrahydrofolate  (cytosol)
   Genes: k141_119_18

14. Methylenetetrahydrofolate dehydrogenase  NAD, EC 1.5.1.15
   5,10-Methylenetetrahydrofolate + NAD+ → 5,10-Methenyltetrahydrofolate + NADH  (cytosol)
   Genes: k141_110_67 or k141_21_49

15. 5,10-methylenetetrahydrofolate reductase (NADH), EC 1.5.1.20
   2 H+ + 5,10-Methylenetetrahydrofolate + NADH → 5-Methyltetrahydrofolate + NAD+  (cytosol)
   Genes: k141_116_25

16. 5 10 methylenetetrahydrofolatereductase  NADPH, EC 1.5.1.20
   2 H+ + 5,10-Methylenetetrahydrofolate + NADPH → 5-Methyltetrahydrofolate + NADP+  (cytosol)
   Genes: k141_116_25 or k141_87_85

17. 2-amino-4-hydroxy-6-hydroxymethyldihydropteridine diphosphokinase
   2 Amino 4 hydroxy 6 hydroxymethyl 7 8 dihydropteridine + ATP → 2 Amino 4 hydroxy 6 hydroxymethyl 7 8 dihydropteridine diphosphate + AMP + H+  (cytosol)
   Genes: k141_44_56 or k141_45_43 or k141_99_143

18. Dihydropteroate synthase, EC 2.5.1.15
   2 Amino 4 hydroxy 6 hydroxymethyl 7 8 dihydropteridine diphosphate + 4-Aminobenzoate → Dihydropteroate + Diphosphate  (cytosol)
   Genes: k141_99_143

Genes: k141_120_44, k141_99_143, k141_133_167, k141_136_6, k141_119_18, k141_20_79, k141_57_130, k141_21_49, k141_42_96, k141_23_4, k141_127_20, k141_49_57, k141_44_56, k141_45_43, k141_119_16, k141_110_67, k141_116_25, k141_87_85, k141_42_97

Subsystem: Folate Metabolism